One subsystem of Path2Models BMID000000140224, a genome-scale metabolic model of Polynucleobacter necessarius subsp. asymbioticus (strain DSM 18221 / CIP 109841 / QLW-P1DMWA-1): 12 reactions and 9 genes.
The model assigns no subsystems; reactions are grouped by the KEGG pathway of their KEGG reaction, so a group may be only a fragment of its pathway. Arrows are two-way because the pipeline did not curate directions.

1. O3-acetyl-L-serine:hydrogen-sulfide 2-amino-2-carboxyethyltransferase, EC 2.5.1.47, 2.5.1.49, 2.5.1.65, 4.2.99.8
   acetate + L-cysteine zwitterion ⇌ O-acetyl-L-serine zwitterion + hydrogen sulfide  (intracellular)
   Genes: cysM [Pnuc_0508] or cysK [Pnuc_1476]

2. acetyl-CoA:L-serine O-acetyltransferase, EC 2.3.1.30
   CoA + O-acetyl-L-serine zwitterion ⇌ acetyl-CoA(4-) + L-serine  (intracellular)
   Genes: cysE [Pnuc_0852]

3. O4-succinyl-L-homoserine:hydrogen sulfide S-(3-amino-3-carboxypropyl)transferase, EC 2.5.1.-, 2.5.1.48, 4.2.99.9
   O-succinyl-L-homoserinate(1-) + hydrogen sulfide ⇌ homocysteine zwitterion + succinate(2-)  (intracellular)
   Genes: PNUC_RS04060 [Pnuc_0779]

4. hydrogen-sulfide:NADP+ oxidoreductase, EC 1.8.1.2, 1.8.2.2
   3 H2O + 3 NADP(+) + hydrogen sulfide ⇌ 3 H(+) + 3 NADPH + HSO(3)(-)  (intracellular)
   Genes: PNUC_RS01805 [Pnuc_0345]

5. adenosine 3',5'-bisphosphate,sulfite:oxidized-thioredoxin oxidoreductase (3'-phosphoadenosine-5'-phosphosulfate -forming), EC 1.8.4.8
   H(+) + thioredoxin disulfide + adenosine 3',5'-bisphosphate + HSO(3)(-) ⇌ thioredoxin + 3'-phosphoadenosine-5'-phosphosulfate  (intracellular)
   Genes: PNUC_RS07745 [Pnuc_1481]

6. ATP:adenylylsulfate 3'-phosphotransferase, EC 2.7.1.25
   H(+) + 3'-phosphoadenosine-5'-phosphosulfate + ADP ⇌ adenosine 5'-phosphosulfate + ATP  (intracellular)
   Genes: cysC [Pnuc_0334] or cysC [Pnuc_1099]

7. ATP:sulfate adenylyltransferase, EC 2.7.7.4
   H(+) + ATP + sulfate ⇌ diphosphate(3-) + adenosine 5'-phosphosulfate  (intracellular)
   Genes: cysD [Pnuc_1482] or PNUC_RS07755 [Pnuc_1483]

8. 3'-Phospho-5'-adenylyl sulfate 3'-phosphohydrolase, EC 3.1.3.7
   H2O + 3'-phosphoadenosine-5'-phosphosulfate ⇌ adenosine 5'-phosphosulfate + phosphate  (intracellular)
   Genes: cysC [Pnuc_0334] or cysC [Pnuc_1099]

9. ADP:sulfate adenylyltransferase, EC 2.7.7.5
   H(+) + sulfate + ADP ⇌ adenosine 5'-phosphosulfate + phosphate  (intracellular)
   Genes: cysD [Pnuc_1482] or PNUC_RS07755 [Pnuc_1483]

10. Adenylylsulfate sulfohydrolase, EC 3.6.2.1
   H2O + adenosine 5'-phosphosulfate ⇌ 2 H(+) + AMP + sulfate  (intracellular)
   Genes: cysD [Pnuc_1482] or PNUC_RS07755 [Pnuc_1483]

11. Hydrogen-sulfide:ferredoxin oxidoreductase, EC 1.8.7.1
   8 H(+) + 3 reduced ferredoxin + HSO(3)(-) ⇌ 3 oxidized ferredoxin + 3 H2O + hydrogen sulfide  (intracellular)
   Genes: PNUC_RS01805 [Pnuc_0345]

12. hydrogen-sulfide:acceptor oxidoreductase, EC 1.8.99.1
   3 H2O + hydrogen sulfide + an oxidized electron acceptor ⇌ 6 H(+) + AH2 + HSO(3)(-)  (intracellular)
   Genes: PNUC_RS01805 [Pnuc_0345]

Genes: cysD, PNUC_RS07755, cysC, PNUC_RS04060, cysM, cysK, cysE, PNUC_RS07745, PNUC_RS01805

Subsystem: Sulfur metabolism